Pathway: Carbon metabolism - Raphidiopsis curvata
KEGG pathway rcs01200
Organism: Raphidiopsis curvata (Prokaryotes > Bacteria > Cyanobacteriota > Raphidiopsis)
The steps and any description are KEGG's general ones. This genome's genes are matched to them by orthology.
Class: Pathway map

Carbon metabolism is the most basic aspect of life. This map presents an overall view of central carbon metabolism, where the number of carbons is shown for each compound denoted by a circle, excluding a cofactor (CoA, CoM, THF, or THMPT) that is replaced by an asterisk. The map contains carbon utilization pathways of glycolysis (map00010), pentose phosphate pathway (map00030), and citrate cycle (map00020), and six known carbon fixation pathways (map00710 and map00720) as well as some pathways of methane metabolism (map00680). The six carbon fixation pathways are: (1) reductive pentose phosphate cycle (Calvin cycle) in plants and cyanobacteria that perform oxygenic photosynthesis, (2) reductive citrate cycle in photosynthetic green sulfur bacteria and some chemolithoautotrophs, (3) 3-hydroxypropionate bi-cycle in photosynthetic green nonsulfur bacteria, two variants of 4-hydroxybutyrate pathways in Crenarchaeota called (4) hydroxypropionate-hydroxybutyrate cycle and (5) dicarboxylate-hydroxybutyrate cycle, and (6) reductive acetyl-CoA pathway in methanogenic bacteria.

Reductive pentose phosphate cycle (Calvin cycle) (module M00165, complete in this genome)
Step 1: CO2 + D-Ribulose 1,5-bisphosphate => 3-Phospho-D-glycerate. D-Ribulose 1,5-bisphosphate + CO2 + H2O <=> 2 3-Phospho-D-glycerate (R00024, EC 4.1.1.39). Catalysed by ribulose-bisphosphate carboxylase large chain: NIES932_27780; ribulose-bisphosphate carboxylase small chain: NIES932_27760.
Step 2: 3-Phospho-D-glycerate <=> 3-Phospho-D-glyceroyl phosphate. ATP + 3-Phospho-D-glycerate <=> ADP + 3-Phospho-D-glyceroyl phosphate (R01512, EC 2.7.2.3). Catalysed by phosphoglycerate kinase: NIES932_25510.
Step 3: 3-Phospho-D-glyceroyl phosphate <=> D-Glyceraldehyde 3-phosphate. D-Glyceraldehyde 3-phosphate + Orthophosphate + NAD+ <=> 3-Phospho-D-glyceroyl phosphate + NADH + H+ (R01061, EC 1.2.1.12, 1.2.1.59). Catalysed by glyceraldehyde 3-phosphate dehydrogenase (phosphorylating): NIES932_00500; glyceraldehyde-3-phosphate dehydrogenase (NAD(P)+) (phosphorylating): NIES932_05340. Alternatively: D-Glyceraldehyde 3-phosphate + Orthophosphate + NADP+ <=> 3-Phospho-D-glyceroyl phosphate + NADPH + H+ (R01063, EC 1.2.1.59). Catalysed by glyceraldehyde-3-phosphate dehydrogenase (NAD(P)+) (phosphorylating): NIES932_05340.
Step 4: D-Glyceraldehyde 3-phosphate <=> Glycerone phosphate (R01015, EC 5.3.1.1). Catalysed by triosephosphate isomerase (TIM): NIES932_07460.
Step 5: D-Glyceraldehyde 3-phosphate + Glycerone phosphate <=> D-Fructose 1,6-bisphosphate. D-Fructose 1,6-bisphosphate <=> Glycerone phosphate + D-Glyceraldehyde 3-phosphate (R01068, EC 4.1.2.13). Catalysed by fructose-bisphosphate aldolase, class II: NIES932_30420.
Step 6: D-Fructose 1,6-bisphosphate => D-Fructose 6-phosphate. D-Fructose 1,6-bisphosphate + H2O <=> D-Fructose 6-phosphate + Orthophosphate (R00762, EC 3.1.3.11). Catalysed by fructose-1,6-bisphosphatase I: NIES932_24000; fructose-1,6-bisphosphatase II / sedoheptulose-1,7-bisphosphatase: glpX (NIES932_24720).
Step 7: D-Fructose 6-phosphate + D-Glyceraldehyde 3-phosphate <=> D-Erythrose 4-phosphate + D-Xylulose 5-phosphate (R01067, EC 2.2.1.1). Catalysed by transketolase: NIES932_12730, NIES932_28100, NIES932_28110.
Step 8: D-Erythrose 4-phosphate + Glycerone phosphate => Sedoheptulose 1,7-bisphosphate. Sedoheptulose 1,7-bisphosphate <=> Glycerone phosphate + D-Erythrose 4-phosphate (R01829, EC 4.1.2.13). Catalysed by fructose-bisphosphate aldolase, class II: NIES932_30420.
Step 9: From the product of step 7: D-Erythrose 4-phosphate + D-Fructose 6-phosphate <=> Sedoheptulose 7-phosphate + D-Glyceraldehyde 3-phosphate. Sedoheptulose 7-phosphate + D-Glyceraldehyde 3-phosphate <=> D-Erythrose 4-phosphate + D-Fructose 6-phosphate (R08575, EC 2.2.1.2). Catalysed by transaldolase: NIES932_00510.
Step 10: From the product of step 8: Sedoheptulose 1,7-bisphosphate => Sedoheptulose 7-phosphate. Sedoheptulose 1,7-bisphosphate + H2O <=> Sedoheptulose 7-phosphate + Orthophosphate (R01845, EC 3.1.3.11, 3.1.3.37). Catalysed by fructose-1,6-bisphosphatase II / sedoheptulose-1,7-bisphosphatase: glpX.
Step 11: Sedoheptulose 7-phosphate + D-Glyceraldehyde 3-phosphate <=> D-Ribose 5-phosphate + D-Xylulose 5-phosphate (R01641, EC 2.2.1.1). Catalysed by transketolase: NIES932_12730, NIES932_28100, NIES932_28110.
Step 12: D-Ribose 5-phosphate <=> D-Ribulose 5-phosphate (R01056, EC 5.3.1.6). Catalysed by ribose 5-phosphate isomerase A: NIES932_05490.
Step 13: From the product of step 11: D-Xylulose 5-phosphate <=> D-Ribulose 5-phosphate. D-Ribulose 5-phosphate <=> D-Xylulose 5-phosphate (R01529, EC 5.1.3.1). Catalysed by ribulose-phosphate 3-epimerase: NIES932_20820.
Step 14: D-Ribulose 5-phosphate => D-Ribulose 1,5-bisphosphate. ATP + D-Ribulose 5-phosphate <=> ADP + D-Ribulose 1,5-bisphosphate (R01523, EC 2.7.1.19). Catalysed by phosphoribulokinase: NIES932_16780, NIES932_24130.

Pentose phosphate pathway (Pentose phosphate cycle) (module M00004, complete in this genome)
Step 1: beta-D-Glucose 6-phosphate => D-Glucono-1,5-lactone 6-phosphate. beta-D-Glucose 6-phosphate + NADP+ <=> D-Glucono-1,5-lactone 6-phosphate + NADPH + H+ (R02736, EC 1.1.1.363, 1.1.1.49). Catalysed by glucose-6-phosphate 1-dehydrogenase: NIES932_23990. Alternatively: beta-D-Glucose 6-phosphate + NAD+ <=> D-Glucono-1,5-lactone 6-phosphate + NADH + H+ (R10907, EC 1.1.1.363). Catalysed by glucose-6-phosphate 1-dehydrogenase: NIES932_23990.
Step 2: D-Glucono-1,5-lactone 6-phosphate => 6-Phospho-D-gluconate. D-Glucono-1,5-lactone 6-phosphate + H2O <=> 6-Phospho-D-gluconate (R02035, EC 3.1.1.31). Catalysed by 6-phosphogluconolactonase: NIES932_04780.
Step 3: 6-Phospho-D-gluconate => D-Ribulose 5-phosphate. 6-Phospho-D-gluconate + NADP+ <=> D-Ribulose 5-phosphate + CO2 + NADPH + H+ (R01528, EC 1.1.1.44). Catalysed by 6-phosphogluconate dehydrogenase: NIES932_15370. Alternatively: 6-Phospho-D-gluconate + NAD+ <=> D-Ribulose 5-phosphate + CO2 + NADH + H+ (R10221, EC 1.1.1.343). Catalysed by 6-phosphogluconate dehydrogenase: NIES932_15370.
Step 4: D-Ribulose 5-phosphate <=> D-Xylulose 5-phosphate. Reaction R01529 (NIES932_20820), as in step 13 of module M00165.
Step 5: From the product of step 3: D-Ribulose 5-phosphate <=> D-Ribose 5-phosphate. Reaction R01056 (NIES932_05490), as in step 12 of module M00165.
Step 6: D-Ribose 5-phosphate + D-Xylulose 5-phosphate <=> Sedoheptulose 7-phosphate + D-Glyceraldehyde 3-phosphate. Reaction R01641 (NIES932_12730, NIES932_28100, NIES932_28110), as in step 11 of module M00165.
Step 7: Sedoheptulose 7-phosphate + D-Glyceraldehyde 3-phosphate <=> D-Erythrose 4-phosphate + D-Fructose 6-phosphate. Reaction R08575 (NIES932_00510), as in step 9 of module M00165.
Step 8: D-Erythrose 4-phosphate + D-Xylulose 5-phosphate <=> D-Fructose 6-phosphate + D-Glyceraldehyde 3-phosphate. Reaction R01067 (NIES932_12730, NIES932_28100, NIES932_28110), as in step 7 of module M00165.
Step 9: D-Fructose 6-phosphate <=> alpha-D-Glucose 6-phosphate. alpha-D-Glucose 6-phosphate <=> D-Fructose 6-phosphate (R13199, EC 5.3.1.9). Catalysed by glucose-6-phosphate isomerase: NIES932_29740.
Step 10: alpha-D-Glucose 6-phosphate <=> beta-D-Glucose 6-phosphate (R02739, EC 5.3.1.9). Catalysed by glucose-6-phosphate isomerase: NIES932_29740.

Glycolysis (Embden-Meyerhof pathway), glucose => pyruvate (module M00001, complete in this genome)
Step 1: alpha-D-Glucose => alpha-D-Glucose 6-phosphate. ATP + alpha-D-Glucose <=> ADP + alpha-D-Glucose 6-phosphate (R01786, EC 2.7.1.2). Catalysed by glucokinase: NIES932_24040; glucokinase: NIES932_26790.
Step 2: alpha-D-Glucose 6-phosphate <=> D-Fructose 6-phosphate. Reaction R13199 (NIES932_29740), as in step 9 of module M00004.
Step 3: D-Fructose 6-phosphate => D-Fructose 1,6-bisphosphate. ATP + D-Fructose 6-phosphate <=> ADP + D-Fructose 1,6-bisphosphate (R00756, EC 2.7.1.11). Catalysed by ATP-dependent phosphofructokinase / diphosphate-dependent phosphofructokinase: NIES932_23920.
Step 4: D-Fructose 1,6-bisphosphate <=> Glycerone phosphate + D-Glyceraldehyde 3-phosphate. Reaction R01068 (NIES932_30420), as in step 5 of module M00165.
Step 5: Glycerone phosphate <=> D-Glyceraldehyde 3-phosphate. Reaction R01015 (NIES932_07460), as in step 4 of module M00165.
Step 6: D-Glyceraldehyde 3-phosphate <=> 3-Phospho-D-glyceroyl phosphate. Reaction R01061 (NIES932_00500, NIES932_05340), as in step 3 of module M00165. Alternatively: Reaction R01063 (NIES932_05340), as in step 3 of module M00165.
Step 7: 3-Phospho-D-glyceroyl phosphate <=> 3-Phospho-D-glycerate. Reaction R01512 (NIES932_25510), as in step 2 of module M00165.
Step 8: 3-Phospho-D-glycerate <=> 2-Phospho-D-glycerate. 2-Phospho-D-glycerate <=> 3-Phospho-D-glycerate (R01518, EC 5.4.2.12). Catalysed by 2,3-bisphosphoglycerate-independent phosphoglycerate mutase: NIES932_09970.
Step 9: 2-Phospho-D-glycerate <=> Phosphoenolpyruvate. 2-Phospho-D-glycerate <=> Phosphoenolpyruvate + H2O (R00658, EC 4.2.1.11). Catalysed by enolase 1/2/3: NIES932_11640.
Step 10: Phosphoenolpyruvate => Pyruvate. ATP + Pyruvate <=> ADP + Phosphoenolpyruvate (R00200, EC 2.7.1.40). Catalysed by pyruvate kinase: NIES932_07820, NIES932_30690.

Glycine cleavage system (module M00621, complete in this genome)
Step 1: Glycine + Lipoylprotein <=> [Protein]-S8-aminomethyldihydrolipoyllysine + CO2 (R03425, EC 1.4.4.2). Catalysed by glycine cleavage system P protein (glycine dehydrogenase): NIES932_04320.
Step 2: [Protein]-S8-aminomethyldihydrolipoyllysine + Tetrahydrofolate <=> Dihydrolipoylprotein + 5,10-Methylenetetrahydrofolate + Ammonia (R04125, EC 2.1.2.10). Catalysed by glycine cleavage system T protein (aminomethyltransferase): NIES932_07070.
Step 3: Dihydrolipoylprotein => Lipoylprotein. Dihydrolipoylprotein + NAD+ <=> Lipoylprotein + NADH + H+ (R03815, EC 1.8.1.4). Catalysed by dihydrolipoyl dehydrogenase: NIES932_09000.
Step 4: From the substrate of step 2: Glycine + Tetrahydrofolate => Ammonia + 5,10-Methylenetetrahydrofolate. Glycine + Tetrahydrofolate + NAD+ <=> 5,10-Methylenetetrahydrofolate + Ammonia + CO2 + NADH + H+ (R01221, EC 1.4.1.27). Catalysed by glycine cleavage system P protein (glycine dehydrogenase): NIES932_04320; dihydrolipoyl dehydrogenase: NIES932_09000; glycine cleavage system T protein (aminomethyltransferase): NIES932_07070; glycine cleavage system H protein: NIES932_07060.

Citrate cycle, first carbon oxidation, oxaloacetate => 2-oxoglutarate (module M00010, complete in this genome)
Step 1: Oxaloacetate + Acetyl-CoA <=> Citrate. Citrate + CoA <=> Acetyl-CoA + H2O + Oxaloacetate (R00351, EC 2.3.3.5). Catalysed by 2-methylcitrate synthase: NIES932_03600.
Step 2: Citrate => Isocitrate. Citrate <=> cis-Aconitate + H2O (R01325, EC 4.2.1.3). Catalysed by aconitate hydratase 2 / 2-methylisocitrate dehydratase: NIES932_27530. Then: Isocitrate <=> cis-Aconitate + H2O (R01900, EC 4.2.1.3). Catalysed by aconitate hydratase 2 / 2-methylisocitrate dehydratase: NIES932_27530. Alternatively: Citrate <=> Isocitrate (R01324, EC 4.2.1.3). Catalysed by aconitate hydratase 2 / 2-methylisocitrate dehydratase: NIES932_27530.
Step 3: Isocitrate => 2-Oxoglutarate. Isocitrate + NADP+ <=> Oxalosuccinate + NADPH + H+ (R01899, EC 1.1.1.42). Catalysed by isocitrate dehydrogenase: NIES932_20850. Then: Oxalosuccinate <=> 2-Oxoglutarate + CO2 (R00268, EC 1.1.1.42). Catalysed by isocitrate dehydrogenase: NIES932_20850. Alternatively: Isocitrate + NADP+ <=> 2-Oxoglutarate + CO2 + NADPH + H+ (R00267, EC 1.1.1.42). Catalysed by isocitrate dehydrogenase: NIES932_20850.

Pyruvate oxidation, pyruvate => acetyl-CoA (module M00307, complete in this genome)
Step 1: Pyruvate + Thiamin diphosphate => 2-(alpha-Hydroxyethyl)thiamine diphosphate. Pyruvate + Thiamin diphosphate <=> 2-(alpha-Hydroxyethyl)thiamine diphosphate + CO2 (R00014, EC 1.2.4.1). Catalysed by pyruvate dehydrogenase E1 component subunit alpha: NIES932_24030; pyruvate dehydrogenase E1 component subunit beta: NIES932_24100.
Step 2: 2-(alpha-Hydroxyethyl)thiamine diphosphate + Enzyme N6-(lipoyl)lysine <=> [Dihydrolipoyllysine-residue acetyltransferase] S-acetyldihydrolipoyllysine + Thiamin diphosphate (R03270, EC 1.2.4.1). Catalysed by pyruvate dehydrogenase E1 component subunit alpha: NIES932_24030; pyruvate dehydrogenase E1 component subunit beta: NIES932_24100.
Step 3: [Dihydrolipoyllysine-residue acetyltransferase] S-acetyldihydrolipoyllysine => Acetyl-CoA + Enzyme N6-(dihydrolipoyl)lysine. Acetyl-CoA + Enzyme N6-(dihydrolipoyl)lysine <=> CoA + [Dihydrolipoyllysine-residue acetyltransferase] S-acetyldihydrolipoyllysine (R02569, EC 2.3.1.12). Catalysed by pyruvate dehydrogenase E2 component (dihydrolipoyllysine-residue acetyltransferase): NIES932_02530.
  Alternative to steps 1-3: Pyruvate => Acetyl-CoA. Pyruvate + CoA + NAD+ <=> Acetyl-CoA + CO2 + NADH + H+ (R00209, EC 1.2.1.104). Catalysed by pyruvate dehydrogenase E1 component subunit alpha: NIES932_24030; pyruvate dehydrogenase E1 component subunit beta: NIES932_24100; dihydrolipoyl dehydrogenase: NIES932_09000; pyruvate dehydrogenase E2 component (dihydrolipoyllysine-residue acetyltransferase): NIES932_02530. Alternatively: 2 Reduced ferredoxin + Acetyl-CoA + CO2 + 2 H+ <=> 2 Oxidized ferredoxin + Pyruvate + CoA (R01196, EC 1.2.7.1). Catalysed by pyruvate-ferredoxin/flavodoxin oxidoreductase: nifJ (NIES932_23900). Alternatively: Pyruvate + CoA + Oxidized flavodoxin <=> Acetyl-CoA + CO2 + Reduced flavodoxin (R10866, EC 1.2.8.1). Catalysed by pyruvate-ferredoxin/flavodoxin oxidoreductase: nifJ.
Step 4: Enzyme N6-(dihydrolipoyl)lysine => Enzyme N6-(lipoyl)lysine. Enzyme N6-(dihydrolipoyl)lysine + NAD+ <=> Enzyme N6-(lipoyl)lysine + NADH + H+ (R07618, EC 1.8.1.4). Catalysed by dihydrolipoyl dehydrogenase: NIES932_09000.

Cysteine biosynthesis, serine => cysteine (module M00021, complete in this genome)
Step 1: L-Serine => O-Acetyl-L-serine. L-Serine + Acetyl-CoA <=> O-Acetyl-L-serine + CoA (R00586, EC 2.3.1.30). Catalysed by serine O-acetyltransferase: NIES932_24610.
Step 2: O-Acetyl-L-serine + Hydrogen sulfide => L-Cysteine. O-Acetyl-L-serine + Hydrogen sulfide <=> L-Cysteine + Acetate (R00897, EC 2.5.1.47). Catalysed by cysteine synthase: NIES932_02580.

Further reactions
  Acetyl-CoA => Malonyl-CoA. ATP + Acetyl-CoA + HCO3- <=> ADP + Orthophosphate + Malonyl-CoA (R00742, EC 6.4.1.2). Catalysed by acetyl-CoA carboxylase, biotin carboxylase subunit: accC (NIES932_22210); acetyl-CoA carboxylase carboxyl transferase subunit alpha: NIES932_03030; acetyl-CoA carboxylase carboxyl transferase subunit beta: NIES932_10620; acetyl-CoA carboxylase biotin carboxyl carrier protein: NIES932_15990.
  Succinate <=> Fumarate. Quinone + Succinate <=> Hydroquinone + Fumarate (R02164, EC 1.3.5.1). Catalysed by succinate dehydrogenase flavoprotein subunit: NIES932_17120; succinate dehydrogenase iron-sulfur subunit: NIES932_22150; succinate dehydrogenase cytochrome b subunit: NIES932_12700.
  Pyruvate => Phosphoenolpyruvate. ATP + Pyruvate + H2O <=> AMP + Phosphoenolpyruvate + Orthophosphate (R00199, EC 2.7.9.2). Catalysed by pyruvate, water dikinase: NIES932_01200, NIES932_23940, NIES932_24470.
  Phosphoenolpyruvate => Oxaloacetate. Orthophosphate + Oxaloacetate <=> H2O + Phosphoenolpyruvate + CO2 (R00345, EC 4.1.1.31). Catalysed by phosphoenolpyruvate carboxylase: NIES932_14380.
  Succinate <=> Succinyl-CoA. ATP + Succinate + CoA <=> ADP + Orthophosphate + Succinyl-CoA (R00405, EC 6.2.1.5). Catalysed by succinyl-CoA synthetase alpha subunit: NIES932_13350; succinyl-CoA synthetase beta subunit: NIES932_13360.
  D-Ribulose 1,5-bisphosphate => 2-Phosphoglycolate + 3-Phospho-D-glycerate. D-Ribulose 1,5-bisphosphate + Oxygen <=> 3-Phospho-D-glycerate + 2-Phosphoglycolate (R03140, EC 4.1.1.39). Catalysed by ribulose-bisphosphate carboxylase large chain: NIES932_27780; ribulose-bisphosphate carboxylase small chain: NIES932_27760.
  Glycine => L-Serine. 5,10-Methylenetetrahydrofolate + Glycine + H2O <=> Tetrahydrofolate + L-Serine (R00945, EC 2.1.2.1). Catalysed by glycine hydroxymethyltransferase: NIES932_16650.
  D-Glycerate => 3-Phospho-D-glycerate. ATP + D-Glycerate <=> ADP + 3-Phospho-D-glycerate (R01514, EC 2.7.1.31). Catalysed by D-glycerate 3-kinase: NIES932_22750.
  (S)-Malate <=> Pyruvate. (S)-Malate + NAD+ <=> Pyruvate + CO2 + NADH + H+ (R00214, EC 1.1.1.38). Catalysed by malate dehydrogenase (oxaloacetate-decarboxylating): NIES932_11550.
  Acetate => Acetyl-CoA. ATP + Acetate + CoA <=> AMP + Diphosphate + Acetyl-CoA (R00235, EC 6.2.1.1). Catalysed by acetyl-CoA synthetase: NIES932_30660.
  10-Formyltetrahydrofolate => 5,10-Methenyltetrahydrofolate. 5,10-Methenyltetrahydrofolate + H2O <=> 10-Formyltetrahydrofolate + H+ (R01655, EC 3.5.4.9). Catalysed by methylenetetrahydrofolate dehydrogenase (NADP+) / methenyltetrahydrofolate cyclohydrolase: NIES932_06730.
  5,10-Methenyltetrahydrofolate => 5,10-Methylenetetrahydrofolate. 5,10-Methylenetetrahydrofolate + NADP+ <=> 5,10-Methenyltetrahydrofolate + NADPH (R01220, EC 1.5.1.5). Catalysed by methylenetetrahydrofolate dehydrogenase (NADP+) / methenyltetrahydrofolate cyclohydrolase: NIES932_06730.
  5,10-Methylenetetrahydrofolate => 5-Methyltetrahydrofolate. 5-Methyltetrahydrofolate + NAD+ <=> 5,10-Methylenetetrahydrofolate + NADH + H+ (R07168, EC 1.5.1.54). Catalysed by methylenetetrahydrofolate reductase (NADH): NIES932_20660.
  2-Dehydro-3-deoxy-6-phospho-D-gluconate <=> D-Glyceraldehyde 3-phosphate + Pyruvate (R05605, EC 4.1.2.14). Catalysed by 2-dehydro-3-deoxyphosphogluconate aldolase / (4S)-4-hydroxy-2-oxoglutarate aldolase: NIES932_10850.
  3-Phospho-D-glycerate => 3-Phosphonooxypyruvate. 3-Phospho-D-glycerate + NAD+ <=> 3-Phosphonooxypyruvate + NADH + H+ (R01513, EC 1.1.1.95). Catalysed by D-3-phosphoglycerate dehydrogenase / 2-oxoglutarate reductase: NIES932_06880, NIES932_28460.
  D-Ribose 5-phosphate <=> 5-Phospho-alpha-D-ribose 1-diphosphate. ATP + D-Ribose 5-phosphate <=> AMP + 5-Phospho-alpha-D-ribose 1-diphosphate (R01049, EC 2.7.6.1). Catalysed by ribose-phosphate pyrophosphokinase: NIES932_11940.
  2-Oxoglutarate <=> L-Glutamate. L-Glutamate + NADP+ + H2O <=> 2-Oxoglutarate + Ammonia + NADPH + H+ (R00248, EC 1.4.1.3). Catalysed by glutamate dehydrogenase (NAD(P)+): NIES932_19990.
  (Z)-But-2-ene-1,2,3-tricarboxylate <=> (2S,3R)-3-Hydroxybutane-1,2,3-tricarboxylate. (2S,3R)-3-Hydroxybutane-1,2,3-tricarboxylate <=> (Z)-But-2-ene-1,2,3-tricarboxylate + H2O (R04425, EC 4.2.1.99). Catalysed by aconitate hydratase 2 / 2-methylisocitrate dehydratase: NIES932_27530.
  2-Oxoglutarate => Succinyl-CoA. 2-Oxoglutarate + CoA + NAD+ <=> Succinyl-CoA + CO2 + NADH + H+ (R08549, EC 1.2.1.105). Catalysed by dihydrolipoyl dehydrogenase: NIES932_09000.
  alpha-D-Glucose 6-phosphate <=> beta-D-Fructose 6-phosphate (R02740, EC 5.3.1.9). Catalysed by glucose-6-phosphate isomerase: NIES932_29740.
  L-Serine => Ammonia + Pyruvate. L-Serine <=> Pyruvate + Ammonia (R00220, EC 4.3.1.19). Catalysed by threonine dehydratase: NIES932_07750.
  Formaldehyde => Formate. S-(Hydroxymethyl)glutathione + NAD+ <=> S-Formylglutathione + NADH + H+ (R06983, EC 1.1.1.284). Catalysed by S-(hydroxymethyl)glutathione dehydrogenase / alcohol dehydrogenase: NIES932_28160.

Modules complete in this genome
  Cysteine biosynthesis, serine => cysteine (M00021)
  Citrate cycle, first carbon oxidation, oxaloacetate => 2-oxoglutarate (M00010)
  Glycolysis, core module involving three-carbon compounds (M00002)
  Pentose phosphate pathway (Pentose phosphate cycle) (M00004)
  PRPP biosynthesis, ribose-5P => PRPP (M00005)
  Pentose phosphate pathway, oxidative phase, glucose-6P => ribulose-5P (M00006)
  Glycolysis (Embden-Meyerhof pathway), glucose => pyruvate (M00001)
  Pentose phosphate pathway, non-oxidative phase, fructose-6P => ribose-5P (M00007)
  Glycine cleavage system (M00621)
  Pyruvate oxidation, pyruvate => acetyl-CoA (M00307)
  Reductive pentose phosphate cycle (Calvin cycle) (M00165)
